One subsystem of blankName (kaist-sbml/BtaSBML2964), a genome-scale metabolic model of Homo sapiens: 34 reactions and 10 genes.

reaction | equation | compartment | EC | gene rule | PMID
calciol,NADPH-hemoprotein reductase:oxygen oxidoreductase (25-hydroxylating) | H+ + NADPH + O2 + vitamin D3 => calcidiol + H2O + NADP+ | mitochondria | 1.14.13.- | CYP2E1 or CYP27A1 | 7937829
MAR02130 | 23s,25-dihydroxyvitamin D3 + H2O + NADP+ <=> calcidiol + H+ + NADPH + O2 | mitochondria | 1.14.13.- | COQ6 or CYP2E1 or CYP4V2 | 11012668
MAR02138 | calcidiol + H+ + NADPH + O2 => (24R)-24,25-dihydroxycalciol + H2O + NADP+ | mitochondria | 1.14.13.126 | CYP24A1 | 12466393, 12485911
MAR02140 | (24R)-24,25-dihydroxycalciol + H+ + NADH + O2 => calcitetrol + H2O + NAD+ | mitochondria | 1.14.13.126 | CYP24A1 | -
MAR02143 | calcitetrol + H+ + NADPH + O2 => 24-oxo-1alpha,25-dihydroxyvitamin D3 + 2 H2O + NADP+ | mitochondria | 1.14.13.- | COQ6 or CYP2E1 or CYP4V2 | -
MAR02145 | 24-oxo-1alpha,25-dihydroxyvitamin D3 + H+ + NADPH + O2 => 24-oxo-1alpha,23,25-trihydroxyvitamin D3 + H2O + NADP+ | mitochondria | 1.14.13.- | COQ6 or CYP2E1 or CYP4V2 | 11012668
MAR08006 | (24R)-24,25-dihydroxycalciol + H+ + NADPH + O2 => calcitetrol + H2O + NADP+ | mitochondria | - | - | -
MAR02767 | (24R)-24,25-dihydroxycalciol + H+ + NADH + O2 => 23S,25,26-trihydroxyvitamin D3 + H2O + NAD+ | mitochondria | 3.4.24.16 | CYP24A1 | 11012668
MAR02134 | 23S,25,26-trihydroxyvitamin D3 + O2 => 25-hydroxyvitamin D3-26,23-lactol + H2O2 | mitochondria | 1.14.13.- | COQ6 or CYP2E1 or CYP4V2 | 11012668
MAR02136 | 25-hydroxyvitamin D3-26,23-lactol + O2 => 25-hydroxyvitamin D3-26,23-lactone + H2O2 | mitochondria | 1.14.13.- | COQ6 or CYP2E1 or CYP4V2 | 11012668
calcidiol,adrenodoxin:oxygen oxidoreductase (1-hydroxylating) | calcidiol + H+ + NADPH + O2 => calcitriol + H2O + NADP+ | mitochondria | - | LRP2 and CUBN and CYP27B1 and GC | -
MAR02132 | 23s,25-dihydroxyvitamin D3 + H+ + NADH + O2 => 23S,25,26-trihydroxyvitamin D3 + H2O + NAD+ | mitochondria | 1.14.13.- | COQ6 or CYP2E1 or CYP4V2 | 11012668
MAR07996 | H+ + NADPH + O2 + vitamin D2 => 25-hydroxyvitamin D2 + H2O + NADP+ | mitochondria | 1.14.13.15 | CYP27A1 | -
MAR07999 | 25-hydroxyvitamin D2 + H+ + NADPH + O2 => 24R,25-dihyoxyvitamin D2 + H2O + NADP+ | mitochondria | 1.14.13.126 | CYP24A1 | -
MAR08003 | 24R,25-dihyoxyvitamin D2 + H+ + NADPH + O2 => 1-alpha,24R,25-trihydroxyvitamin D2 + H2O + NADP+ | mitochondria | - | - | -
MAR08004 | 25-hydroxyvitamin D2 + H+ + NADPH + O2 => 1-alpha,25-dihydroxyvitamin D2 + H2O + NADP+ | mitochondria | - | LRP2 and CUBN and CYP27B1 and GC | -
MAR08005 | 1-alpha,25-dihydroxyvitamin D2 + H+ + NADPH + O2 => 1-alpha,24R,25-trihydroxyvitamin D2 + H2O + NADP+ | mitochondria | - | - | -
MAR08012 | lumisterol 3 <=> previtamin D3 | cytosol | - | - | -
MAR08011 | previtamin D3 <=> provitamin D3 | cytosol | - | - | -
MAR02114 | provitamin D3 => vitamin D3 | cytosol | - | - | -
calciol,NADPH-hemoprotein reductase:oxygen oxidoreductase (25-hydroxylating) | H+ + NADPH + O2 + vitamin D3 => calcidiol + H2O + NADP+ | cytosol | 1.14.13.159 | CYP2R1 | 15465040, 7937829
calcidiol,adrenodoxin:oxygen oxidoreductase (1-hydroxylating) | calcidiol + H+ + NADPH + O2 => calcitriol + H2O + NADP+ | cytosol | 1.14.13.13 | LRP2 and CUBN and CYP27B1 and GC | 11856765, 12855575
MAR02129 | calcidiol + H+ + NADPH + O2 => 23s,25-dihydroxyvitamin D3 + H2O + NADP+ | cytosol | 1.14.13.- | COQ6 or CYP2E1 or CYP4V2 | 11012668
MAR02131 | 23s,25-dihydroxyvitamin D3 + H+ + NADH + O2 => 23S,25,26-trihydroxyvitamin D3 + H2O + NAD+ | cytosol | 1.14.13.- | COQ6 or CYP2E1 or CYP4V2 | 11012668
MAR02133 | 23S,25,26-trihydroxyvitamin D3 + O2 => 25-hydroxyvitamin D3-26,23-lactol + H2O2 | cytosol | 1.14.13.- | COQ6 or CYP2E1 or CYP4V2 | 11012668
MAR02135 | 25-hydroxyvitamin D3-26,23-lactol + O2 => 25-hydroxyvitamin D3-26,23-lactone + H2O2 | cytosol | 1.14.13.- | COQ6 or CYP2E1 or CYP4V2 | 11012668
MAR02137 | calcidiol + H+ + NADPH + O2 => (24R)-24,25-dihydroxycalciol + H2O + NADP+ | cytosol | 1.14.13.126 | CYP24A1 | 12466393, 12485911
MAR02139 | (24R)-24,25-dihydroxycalciol + H+ + NADH + O2 => calcitetrol + H2O + NAD+ | cytosol | 1.14.13.126 | CYP24A1 | -
MAR02142 | calcitetrol + H+ + NADPH + O2 => 24-oxo-1alpha,25-dihydroxyvitamin D3 + 2 H2O + NADP+ | cytosol | 1.14.13.- | COQ6 or CYP2E1 or CYP4V2 | -
MAR02144 | 24-oxo-1alpha,25-dihydroxyvitamin D3 + H+ + NADPH + O2 => 24-oxo-1alpha,23,25-trihydroxyvitamin D3 + H2O + NADP+ | cytosol | 1.14.13.- | COQ6 or CYP2E1 or CYP4V2 | 11012668
MAR08014 | previtamin D3 <=> vitamin D3 | cytosol | - | - | -
MAR08013 | previtamin D3 <=> tachysterol 3 | cytosol | - | - | -
MAR03435 | NADPH + O2 + 24,25,26,27-Tetranor-23-Oxo-Hydroxyvitamin D3 => calcitroic acid + H2O + NADP+ | cytosol | 2.3.1.16 | - | 11012668
MAR03436 | NADPH + O2 + 24,25,26,27-Tetranor-23-Oxo-Hydroxyvitamin D3 => calcitroic acid + H2O + NADP+ | mitochondria | - | CYP24A1 | 11012668

Subsystem: Vitamin D metabolism